One subsystem of EMBL GEMs Dorea formicigenerans ATCC 27755, a genome-scale metabolic model of Dorea formicigenerans ATCC 27755: 12 reactions and 9 genes.
The model file names no subsystems; reactions are grouped by the subsystem or pathway that their identifiers have in BiGG, VMH, KEGG or MetaCyc, so a group may be only a fragment of its pathway.

1. Folate reductase, EC 1.5.1.3
   NADPH + Folate → 7,8-Dihydrofolate + NADP+  (cytosol)
   Genes: NQ560_RS06360

2. Formate-tetrahydrofolate ligase, EC 6.3.4.3
   ATP + Formate + 5,6,7,8-Tetrahydrofolate → 10-Formyltetrahydrofolate + ADP + Phosphate  (cytosol)
   Genes: NQ560_RS13645

3. Methenyltetrahydrofolate cyclohydrolase, EC 3.5.4.9
   H2O + 5,10-Methenyltetrahydrofolate ⇌ 10-Formyltetrahydrofolate + H+  (cytosol)
   Genes: WP_029732033.1 or NQ560_RS10105

4. Glycolaldehyde dehydrogenase, EC 1.2.1.21
   Glycolaldehyde + H2O + NAD+ → Glycolate + 2 H+ + NADH  (cytosol)

5. 2-amino-4-hydroxy-6-hydroxymethyldihydropteridine diphosphokinase
   ATP + 2 Amino 4 hydroxy 6 hydroxymethyl 7 8 dihydropteridine → AMP + H+ + 2 Amino 4 hydroxy 6 hydroxymethyl 7 8 dihydropteridine diphosphate  (cytosol)
   Genes: folK

6. Dihydropteroate synthase, EC 2.5.1.15
   4-Aminobenzoate + 2 Amino 4 hydroxy 6 hydroxymethyl 7 8 dihydropteridine diphosphate → Dihydropteroate + Diphosphate  (cytosol)
   Genes: folP

7. Methylenetetrahydrofolate dehydrogenase (NADP), EC 1.5.1.5
   5,10-Methylenetetrahydrofolate + NADP+ ⇌ 5,10-Methenyltetrahydrofolate + NADPH  (cytosol)
   Genes: NQ560_RS10105

8. Tetrahydrofolate aminomethyltransferase, EC 2.1.2.10
   H2O + 5,10-Methenyltetrahydrofolate → 5-Formyltetrahydrofolate + H+  (cytosol)
   Genes: glyA

9. 5 formethyltetrahydrofolate cyclo ligase, EC 6.3.3.2
   5-Formyltetrahydrofolate + ATP → ADP + 5,10-Methenyltetrahydrofolate + Phosphate  (cytosol)
   Genes: NQ560_RS07795

10. 5,10-methylenetetrahydrofolate reductase (NADH), EC 1.5.1.20
   2 H+ + 5,10-Methylenetetrahydrofolate + NADH → 5-Methyltetrahydrofolate + NAD+  (cytosol)
   Genes: metF

11. 5,10-methylenetetrahydrofolate reductase (NADH), EC 1.5.1.20
   H+ + 5,10-Methylenetetrahydrofolate + NADH → 5-Methyltetrahydrofolate + NAD+  (cytosol)
   Genes: metF

12. 5 10 methylenetetrahydrofolatereductase  NADPH, EC 1.5.1.20
   2 H+ + 5,10-Methylenetetrahydrofolate + NADPH → 5-Methyltetrahydrofolate + NADP+  (cytosol)
   Genes: metF

Subsystem: Folate Metabolism